Path2Models BMID000000140761: Penicillin and cephalosporin biosynthesis
Organism: Prochlorococcus marinus (strain MIT 9303)
2 reactions and 2 genes.
The model assigns no subsystems; reactions are grouped by the KEGG pathway of their KEGG reaction, so a group may be only a fragment of its pathway. Arrows are two-way because the pipeline did not curate directions.

1. cephalosporin C:oxygen oxidoreductase (deaminating) (MNXR10221_i), EC 1.4.3.3
   NH4(+) + hydrogen peroxide + (7R)-7-(5-carboxy-5-oxopentanamido)cephalosporanate(2-) <-> cephalosporin C(1-) + H2O + dioxygen  (intracellular)
   Genes: P9303_30031
   KEGG R07400

2. Penicillin hydrolase (MNXR60099_i), EC 3.5.2.6
   H2O + penicillin <-> penicilloic acid  (intracellular)
   Genes: P9303_08971
   KEGG R06363

Genes: P9303_30031, P9303_08971